One subsystem of . (ModelSEED/MicrobiomeNotebooks), a genome-scale metabolic model of Segatella buccae D17: 8 reactions and 16 genes.
The model file names no subsystems; reactions are grouped by the subsystem or pathway that their identifiers have in BiGG, VMH, KEGG or MetaCyc, so a group may be only a fragment of its pathway.

reaction | equation | compartment | EC | gene rule | PMID
beta-D-Glucose 1-phosphate 1,6-phosphomutase | beta-D-Glucose 1-phosphate <-> beta-D-Glucose 6-phosphate | cytosol | 5.4.2.6 | HGDLEC_03735 | -
Maltodextrin glucosidase (maltotriose) | H2O + Amylotriose <-> D-Glucose + Maltose | cytosol | 2.4.1.8, 3.2.1.20 | HGDLEC_10750 | -
Amylomaltase (maltotetraose) | Maltose + Maltotetraose <-> D-Glucose + Maltopentaose | cytosol | 2.4.1.25, 2.4.1.8, 3.2.1.20 | HGDLEC_06175 | -
Amylomaltase (maltopentaose) | Maltose + Maltopentaose <-> D-Glucose + Maltohexaose | cytosol | 2.4.1.25, 2.4.1.8, 3.2.1.20 | HGDLEC_06175 | -
Amylomaltase (maltotriose) | Maltose + Amylotriose <-> D-Glucose + Maltotetraose | cytosol | 2.4.1.25, 2.4.1.8, 3.2.1.20 | HGDLEC_06175 | -
cellobiose:phosphate alpha-D-glucosyltransferase | Phosphate + CELB <-> D-Glucose + Glucose-1-phosphate | cytosol | 2.4.1.20 | HGDLEC_04050 | -
maltose glucohydrolase | H2O + Maltose -> 2 D-Glucose | cytosol | 3.2.1.20 | HGDLEC_06170 or HGDLEC_07160 or HGDLEC_07550 or HGDLEC_09140 or HGDLEC_10540 or HGDLEC_10750 | -
cellobiose glucohydrolase | H2O + CELB -> 2 D-Glucose | cytosol | 3.2.1.21, 3.2.1.74 | HGDLEC_03770 or HGDLEC_07450 or HGDLEC_08015 or HGDLEC_08140 or HGDLEC_08275 or HGDLEC_08790 or HGDLEC_09110 | -

Subsystem: Starch and sucrose metabolism